One subsystem of Results_151012_glucose_0.25_iMM904_NADcorrected_1127_FTHFLm_YPD (tlawrence3/Tasmanian-Devil), a genome-scale metabolic model of Saccharomyces cerevisiae S288C: 73 reactions and 35 genes.
The model file names no subsystems; reactions are grouped by the subsystem or pathway that their identifiers have in BiGG, VMH, KEGG or MetaCyc, so a group may be only a fragment of its pathway.

1. 2 hydroxybutyrate cotransport with proton
   2_Hydroxybutyrate [extracellular space] + H [extracellular space] <-> 2_Hydroxybutyrate [cytosol] + H [cytosol]

2. 2 methylbutyl transport  extracellular
   2 methylbutyl acetate [cytosol] -> 2 methylbutyl acetate [extracellular space]

3. 2 Methylbutanal transport  extracellular
   2_methylbutyraldehyde [cytosol] <-> 2_methylbutyraldehyde [extracellular space]

4. 2 methyl 1 butanol transport  extracellular
   2 methyl 1 butanol [cytosol] <-> 2 methyl 1 butanol [extracellular space]

5. 2 methylpropanal transport  extracellular
   2_methylpropanal [cytosol] <-> 2_methylpropanal [extracellular space]

6. 2 phenylethanol reversible transport
   2_phenylethanol [extracellular space] <-> 2_phenylethanol [cytosol]

7. 2 Isopropylmalate transport  diffusion
   3 Carboxy 3 hydroxy 4 methylpentanoate [cytosol] <-> 3 Carboxy 3 hydroxy 4 methylpentanoate [extracellular space]

8. 3 methylbutanal transport  extracellular
   3_Methylbutanal [cytosol] <-> 3_Methylbutanal [extracellular space]

9. 3mop reversible trasport
   S 3 Methyl 2 oxopentanoate [extracellular space] <-> S 3 Methyl 2 oxopentanoate [cytosol]

10. L arabinitol transport via passive diffusion
   L_Arabinitol [extracellular space] <-> L_Arabinitol [cytosol]

11. Acetaldehyde reversible transport
   Acetaldehyde [extracellular space] <-> Acetaldehyde [cytosol]

12. Acetic ester transport  extracellular
   Acetic_ester [cytosol] -> Acetic_ester [extracellular space]

13. Acetate reversible transport via proton symport
   Acetate [extracellular space] + H [extracellular space] <-> Acetate [cytosol] + H [cytosol]
   Genes: BPH1 [YCR032W]

14. Adenine transport in via proton symport
   Adenine [extracellular space] + H [extracellular space] -> Adenine [cytosol] + H [cytosol]
   Genes: FCY2 [YER056C] or FCY21 [YER060W] or FCY22 [YER060W-A] or TPN1 [YGL186C]

15. L arabinoase extracellular transport
   L_Arabinose [extracellular space] <-> L_Arabinose [cytosol]

16. ATPase  cytosolic, EC 3.6.1.15, 3.6.1.3, 3.6.1.5
   ATP [cytosol] + H2O [cytosol] -> ADP [cytosol] + H [extracellular space] + Phosphate [cytosol]
   Genes: (PMP1 [YCR024C-A] and PMP2 [YEL017C-A] and PMA1 [YGL008C]) or (PMP1 [YCR024C-A] and PMP2 [YEL017C-A] and PMA2 [YPL036W])

17. Citrate reversible transport via symport
   Citrate [extracellular space] + H [extracellular space] <-> Citrate [cytosol] + H [cytosol]

18. CO2 transporter via diffusion
   CO2 [extracellular space] <-> CO2 [cytosol]

19. Deoxyadenosine transport in via proton symport
   Deoxyadenosine [extracellular space] + H [extracellular space] -> Deoxyadenosine [cytosol] + H [cytosol]

20. Deoxycytidine transport in via proton symport
   Deoxycytidine [extracellular space] + H [extracellular space] -> Deoxycytidine [cytosol] + H [cytosol]

21. Deoxyguanosine transport in via proton symport
   Deoxyguanosine [extracellular space] + H [extracellular space] -> Deoxyguanosine [cytosol] + H [cytosol]

22. Deoxyinosine transport in via proton symport
   Deoxyinosine [extracellular space] + H [extracellular space] -> Deoxyinosine [cytosol] + H [cytosol]

23. DTTP reversible uniport
   dTTP [extracellular space] <-> dTTP [cytosol]

24. Deoxyuridine transport in via proton symport
   Deoxyuridine [extracellular space] + H [extracellular space] -> Deoxyuridine [cytosol] + H [cytosol]

25. Ethanolamine transport via diffusion  extracellular
   Ethanolamine [extracellular space] <-> Ethanolamine [cytosol]

26. Ethanol reversible transport
   Ethanol [extracellular space] <-> Ethanol [cytosol]

27. Formate transport via diffusion
   Formate [extracellular space] <-> Formate [cytosol]

28. D glucosamine 6 phosphate reversible uniport
   D Glucosamine 6 phosphate [extracellular space] <-> D Glucosamine 6 phosphate [cytosol]

29. Glycoaldehydye reversible transport
   Glycolaldehyde [extracellular space] <-> Glycolaldehyde [cytosol]

30. Glucose transport  uniport
   D_Glucose [extracellular space] -> D_Glucose [cytosol]
   Genes: HXT4 [YHR092C] or GAL2 [YLR081W] or HXT11 [YOL156W] or STL1 [YDR536W] or HXT1 [YHR094C] or HXT13 [YEL069C] or HXT15 [YDL245C] or HXT16 [YJR158W] or HXT10 [YFL011W] or HXT17 [YNR072W] or HXT2 [YMR011W] or HXT3 [YDR345C] or HXT5 [YHR096C] or HXT6 [YDR343C] or HXT7 [YDR342C] or HXT8 [YJL214W] or HXT9 [YJL219W]

31. Glyoxylate transport
   Glyoxylate [cytosol] <-> Glyoxylate [extracellular space]

32. Guanosine transport in via proton symport
   Guanosine [extracellular space] + H [extracellular space] -> Guanosine [cytosol] + H [cytosol]

33. Oxidized glutathione irreversible uniport
   Oxidized_glutathione [extracellular space] -> Oxidized_glutathione [cytosol]

34. Guanine reversible transport via proton symport
   Guanine [extracellular space] + H [extracellular space] <-> Guanine [cytosol] + H [cytosol]
   Genes: FCY2 [YER056C] or FCY21 [YER060W] or FCY22 [YER060W-A] or TPN1 [YGL186C]

35. H2O transport via diffusion
   H2O [extracellular space] <-> H2O [cytosol]
   Genes: AQY1 [YPR192W] or AQY2 [YLL052C]

36. Hexadecanoate  n C160  transport in via uniport
   Hexadecanoate n C160 [extracellular space] -> Hexadecanoate n C160 [cytosol]

37. Hexadecenoate  n C161  transport in via uniport
   Hexadecenoate n C161 [extracellular space] -> Hexadecenoate n C161 [cytosol]

38. Hypoxanthine reversible transport via proton symport
   H [extracellular space] + Hypoxanthine [extracellular space] <-> H [cytosol] + Hypoxanthine [cytosol]

39. Isoamyl acetate transport  extracellular
   isoamyl_acetate [cytosol] -> isoamyl_acetate [extracellular space]

40. Isoamyl alcohol transport  extracellular
   Isoamyl_alcohol [cytosol] <-> Isoamyl_alcohol [extracellular space]

41. Isobutyl acetate transport  extracellular
   isobutyl_acetate [cytosol] -> isobutyl_acetate [extracellular space]

42. Isobutyl alcohol transport  extracellular
   isobutyl_alcohol [cytosol] <-> isobutyl_alcohol [extracellular space]

43. Tryptophol transport  extracellular
   Indole 3 ethanol [cytosol] <-> Indole 3 ethanol [extracellular space]

44. Melibiose transport in via symport
   H [extracellular space] + Melibiose [extracellular space] -> H [cytosol] + Melibiose [cytosol]

45. NADP transporter
   NADP+ [cytosol] <-> NADP+ [extracellular space]

46. Ammonia reversible transport
   Ammonium [extracellular space] <-> Ammonium [cytosol]
   Genes: MEP1 [YGR121C] or MEP2 [YNL142W] or MEP3 [YPR138C]

47. Ammonia transport  efflux  cytosol to extracellular
   Ammonium [cytosol] -> Ammonium [extracellular space]
   Genes: ATO3 [YDR384C]

48. Nmntp
   H [extracellular space] + NMN [extracellular space] -> H [cytosol] + NMN [cytosol]

49. O2 transport  diffusion
   O2 [extracellular space] <-> O2 [cytosol]

50. Oxaloacetate transport, EC 5.3.2.2
   Oxaloacetate [cytosol] <-> Oxaloacetate [extracellular space]

51. Octadecanoate  n C180  transport in via uniport
   octadecanoate n C180 [extracellular space] -> octadecanoate n C180 [cytosol]

52. Octadecenoate  n C181  transport in via uniport
   octadecenoate n C181 [extracellular space] -> octadecenoate n C181 [cytosol]

53. Octadecynoate  n C182  transport in via uniport
   octadecadienoate n C182 [extracellular space] -> octadecadienoate n C182 [cytosol]

54. Phenylacetaldehyde transport  extracellular
   Phenylacetaldehyde [cytosol] <-> Phenylacetaldehyde [extracellular space]

55. PAP reversible uniport
   Adenosine 3 5 bisphosphate [extracellular space] <-> Adenosine 3 5 bisphosphate [cytosol]

56. Phenethyl acetate transport  extracellular
   Phenethyl_acetate [cytosol] -> Phenethyl_acetate [extracellular space]

57. Pyruvate exchange  diffusion
   Pyruvate [cytosol] -> Pyruvate [extracellular space]

58. Ribose transport in via proton symporter
   H [extracellular space] + D_Ribose [extracellular space] -> H [cytosol] + D_Ribose [cytosol]

59. D sorbitol transport via passive diffusion
   D_Sorbitol [extracellular space] <-> D_Sorbitol [cytosol]

60. L sorbitol transport via passive diffusion
   L_Sorbitol [extracellular space] <-> L_Sorbitol [cytosol]

61. L sorbose reversible transport
   L_Sorbose [extracellular space] <-> L_Sorbose [cytosol]

62. Succinate transport via proton symport
   H [extracellular space] + Succinate [extracellular space] <-> H [cytosol] + Succinate [cytosol]

63. Thymine reversible transport via proton antiport
   H [extracellular space] + Thymine [cytosol] <-> H [cytosol] + Thymine [extracellular space]

64. Trehalose transport in via proton symporter
   H [extracellular space] + Trehalose [extracellular space] -> H [cytosol] + Trehalose [cytosol]

65. Fatty acid transport
   tetradecanoate n C140 [extracellular space] <-> tetradecanoate n C140 [cytosol]

66. Xanthine reversible transport
   Xanthine [extracellular space] <-> Xanthine [cytosol]

67. Xanthosine transport in via proton symport
   H [extracellular space] + Xanthosine [extracellular space] -> H [cytosol] + Xanthosine [cytosol]

68. Xylitol transport via passive diffusion
   Xylitol [extracellular space] <-> Xylitol [cytosol]

69. D xylose reversible transport
   D_Xylose [extracellular space] <-> D_Xylose [cytosol]

70. Alpha ketoglutaratemalate transporter
   2_Oxoglutarate [cytosol] + L_Malate [extracellular space] <-> 2_Oxoglutarate [extracellular space] + L_Malate [cytosol]

71. 2 oxoglutarate reversible transport via symport
   2_Oxoglutarate [extracellular space] + H [extracellular space] <-> 2_Oxoglutarate [cytosol] + H [cytosol]

72. Glycerol transport via channel
   Glycerol [cytosol] <-> Glycerol [extracellular space]
   Genes: FPS1 [YLL043W]

73. Glycerol transport via symport
   Glycerol [extracellular space] + H [extracellular space] -> Glycerol [cytosol] + H [cytosol]
   Genes: GUP1 [YGL084C] or GUP2 [YPL189W]

Subsystem: Transport, extracellular